Purine metabolism in Kribbella flavida DSM 17836
Subsystem of KBase model GCF_000024345.1, a genome-scale metabolic model of Kribbella flavida DSM 17836. It holds 57 reactions and 52 genes.
The model file names no subsystems; reactions are grouped by the subsystem or pathway that their identifiers have in BiGG, VMH, KEGG or MetaCyc, so a group may be only a fragment of its pathway.

reaction | equation | compartment | EC | gene rule | PMID
ATP:AMP phosphotransferase | ATP + AMP + H+ <-> 2 ADP | cytosol | 2.7.4.3 | KFLA_RS30325 | -
1-(5-Phospho-D-ribosyl)-5-amino-4-imidazolecarboxylate carboxy-lyase | H+ + 5'-Phosphoribosyl-4-carboxy-5-aminoimidazole -> CO2 + AIR | cytosol | 4.1.1.21 | (KFLA_RS07145 and KFLA_RS07150) or KFLA_RS07145 or KFLA_RS07150 | -
2-(Formamido)-N1-(5-phosphoribosyl)acetamidine cyclo-ligase (ADP-forming) | ATP + 5'-Phosphoribosylformylglycinamidine <-> ADP + Phosphate + H+ + AIR | cytosol | 6.3.3.1 | KFLA_RS03110 | -
2'-Deoxyguanosine 5'-monophosphate phosphohydrolase | H2O + dGMP -> Phosphate + Deoxyguanosine | cytosol | 3.1.3.5 | KFLA_RS04780 | -
dGTP triphosphohydrolase | H2O + dGTP <-> Deoxyguanosine + Triphosphate | cytosol | 3.1.5.1 | KFLA_RS12395 | -
Deoxyguanosine:orthophosphate ribosyltransferase | Phosphate + Deoxyguanosine <-> Guanine + deoxyribose-1-phosphate | cytosol | 2.4.2.1, 2.4.2.4 | KFLA_RS26460 | -
guanosine:phosphate alpha-D-ribosyltransferase | Phosphate + Guanosine <-> Guanine + Ribose 1-phosphate | cytosol | 2.4.2.1, 2.4.2.15 | KFLA_RS26460 | -
GMP:diphosphate 5-phospho-alpha-D-ribosyltransferase | PRPP + Guanine -> PPi + H+ + GMP | cytosol | 2.4.2.22, 2.4.2.7, 2.4.2.8 | KFLA_RS32135 | -
Guanosine 5'-monophosphate phosphohydrolase | H2O + GMP -> Phosphate + Guanosine | cytosol | 3.1.3.5 | KFLA_RS04780 | -
Guanosine ribohydrolase | H2O + Guanosine <-> D-Ribose + Guanine | cytosol | 3.2.2.1, 3.2.2.8 | KFLA_RS23285 and KFLA_RS22430 | -
Adenosine ribohydrolase | H2O + Adenosine <-> D-Ribose + Adenine | cytosol | 3.2.2.1, 3.2.2.7, 3.2.2.8 | KFLA_RS23285 and KFLA_RS22430 | -
Xanthosine ribohydrolase | H2O + Xanthosine <-> D-Ribose + XAN | cytosol | 3.2.2.1, 3.2.2.8 | KFLA_RS23285 and KFLA_RS22430 | -
Inosine ribohydrolase | H2O + Inosine <-> D-Ribose + HYXN | cytosol | 3.2.2.1, 3.2.2.2, 3.2.2.8 | KFLA_RS23285 and KFLA_RS22430 | -
IMP:diphosphate phospho-D-ribosyltransferase | PRPP + HYXN -> PPi + H+ + IMP | cytosol | 2.4.2.8 | KFLA_RS32135 | -
IMP:L-aspartate ligase (GDP-forming) | GTP + L-Aspartate + IMP -> Phosphate + GDP + 2 H+ + Adenylosuccinate | cytosol | 6.3.4.4 | KFLA_RS33335 | -
N6-(1,2-dicarboxyethyl)AMP AMP-lyase (fumarate-forming) | Adenylosuccinate <-> AMP + Fumarate | cytosol | 4.3.2.2 | KFLA_RS33230 | -
1-(5'-Phosphoribosyl)-5-amino-4-(N-succinocarboxamide)-imidazole AMP-lyase | SAICAR <-> H+ + Fumarate + AICAR | cytosol | 4.3.2.2 | KFLA_RS33230 | -
10-Formyltetrahydrofolate:5'-phosphoribosyl-5-amino-4-imidazolecarboxamide formyltransferase | 10-Formyltetrahydrofolate + AICAR <-> Tetrahydrofolate + FAICAR | cytosol | 2.1.2.3 | KFLA_RS06300 and KFLA_RS24240 | -
10-Formyltetrahydrofolate:5'-phosphoribosylglycinamide formyltransferase | 10-Formyltetrahydrofolate + GAR <-> H+ + Tetrahydrofolate + N-Formyl-GAR | cytosol | 2.1.2.2 | KFLA_RS06295 | -
5'-Phosphoribosylformylglycinamide:L-glutamine amido-ligase (ADP-forming) | H2O + ATP + L-Glutamine + N-Formyl-GAR -> ADP + Phosphate + L-Glutamate + H+ + 5'-Phosphoribosylformylglycinamidine | cytosol | 6.3.5.3 | KFLA_RS33150 and KFLA_RS33140 and KFLA_RS33155 | -
IMP 1,2-hydrolase (decyclizing) | H2O + IMP <-> FAICAR | cytosol | 2.1.2.3, 3.5.4.10 | KFLA_RS06300 and KFLA_RS24240 | -
Inosine 5'-monophosphate phosphohydrolase | H2O + IMP -> Phosphate + Inosine | cytosol | 3.1.3.5, 3.1.3.99 | KFLA_RS04780 | -
inosine:phosphate alpha-D-ribosyltransferase | Phosphate + Inosine <-> HYXN + Ribose 1-phosphate | cytosol | 2.4.2.1, 2.4.2.15 | KFLA_RS26460 | -
Deoxyinosine:orthophosphate ribosyltransferase | Phosphate + Deoxyinosine <-> HYXN + deoxyribose-1-phosphate | cytosol | 2.4.2.1, 2.4.2.4 | KFLA_RS26460 | -
Deoxyadenosine:orthophosphate ribosyltransferase | Phosphate + Deoxyadenosine <-> Adenine + deoxyribose-1-phosphate | cytosol | 2.4.2.1 | KFLA_RS26460 | -
AMP:diphosphate phospho-D-ribosyltransferase | PRPP + Adenine -> PPi + AMP + H+ | cytosol | 2.4.2.7, 2.4.2.8 | KFLA_RS21835 | -
Adenosine:phosphate alpha-D-ribosyltransferase | Phosphate + Adenosine <-> Adenine + Ribose 1-phosphate | cytosol | 2.4.2.1 | KFLA_RS26460 | -
Xanthosine:orthophosphate ribosyltransferase | Phosphate + Xanthosine <-> XAN + Ribose 1-phosphate | cytosol | 2.4.2.-, 2.4.2.1 | KFLA_RS26460 | -
XMP:pyrophosphate phosphoribosyltransferase | PRPP + XAN -> PPi + H+ + XMP | cytosol | 2.4.2.22, 2.4.2.8 | KFLA_RS32135 | -
Xanthosine-5'-phosphate:L-glutamine amido-ligase (AMP-forming) | H2O + ATP + L-Glutamine + XMP -> PPi + AMP + L-Glutamate + 3 H+ + GMP | cytosol | 6.3.5.2 | KFLA_RS29395 and KFLA_RS29825 | -
ATP:GMP phosphotransferase | ATP + H+ + GMP <-> ADP + GDP | cytosol | 2.7.4.8 | KFLA_RS21510 | -
Xanthosine 5'-phosphate phosphohydrolase | H2O + XMP -> Phosphate + Xanthosine | cytosol | 3.1.3.5 | KFLA_RS04780 | -
IMP:NAD+ oxidoreductase | H2O + NAD + IMP <-> NADH + H+ + XMP | cytosol | 1.1.1.205 | KFLA_RS29905 and KFLA_RS22085 | -
rxn04457 | 5-Hydroxy-2-oxo-4-ureido-2,5-dihydro-1H-imidazole-5-carboxylate -> CO2 + (R)-Allantoin | cytosol | - | - | -
5-phosphoribosylamine:diphosphate phospho-alpha-D-ribosyltransferase (glutamate-amidating) | H2O + L-Glutamine + PRPP -> PPi + L-Glutamate + H+ + 5-Phosphoribosylamine | cytosol | 2.4.2.14 | KFLA_RS03105 | -
5-Phospho-D-ribosylamine:glycine ligase (ADP-forming) | ATP + Glycine + 5-Phosphoribosylamine -> ADP + Phosphate + H+ + GAR | cytosol | 6.3.4.13 | KFLA_RS33250 | -
ATP:GDP phosphotransferase | ATP + GDP <-> ADP + GTP | cytosol | 2.7.4.6 | KFLA_RS11335 | -
Adenosine 5'-monophosphate phosphohydrolase | H2O + AMP -> Phosphate + Adenosine | cytosol | 3.1.3.5 | KFLA_RS04780 | -
ATP:adenosine 5'-phosphotransferase | ATP + Adenosine <-> ADP + AMP + H+ | cytosol | 2.7.1.20, 2.7.1.74 | KFLA_RS13115 | -
Adenosine aminohydrolase | H2O + H+ + Adenosine -> NH3 + Inosine | cytosol | 3.5.4.4 | KFLA_RS30655 and KFLA_RS25065 and KFLA_RS00755 | -
ATP:(d)GMP phosphotransferase | ATP + H+ + dGMP <-> ADP + dGDP | cytosol | 2.7.4.12, 2.7.4.8 | KFLA_RS21510 | -
ATP:dGDP phosphotransferase | ATP + dGDP <-> ADP + dGTP | cytosol | 2.7.4.6 | KFLA_RS11335 | -
1-(5-Phosphoribosyl)-5-amino-4-carboxyimidazole:L-aspartate ligase (ADP-forming) | ATP + L-Aspartate + 5'-Phosphoribosyl-4-carboxy-5-aminoimidazole -> ADP + Phosphate + H+ + SAICAR | cytosol | 6.3.2.6 | KFLA_RS33190 and KFLA_RS10250 | -
ATP:IDP phosphotransferase | ATP + IDP <-> ADP + ITP | cytosol | 2.7.4.6 | KFLA_RS11335 | -
ADPribose ribophosphohydrolase | H2O + ADPribose -> AMP + 2 H+ + ribose-5-phosphate | cytosol | 3.6.1.-, 3.6.1.13, 3.6.1.21 | KFLA_RS08025 and KFLA_RS15995 and KFLA_RS26820 | -
2'-Deoxyadenosine 5'-diphosphate:oxidized-thioredoxin 2'-oxidoreductase | ADP + trdrd -> H2O + dADP + trdox | cytosol | 1.17.4.1 | KFLA_RS24140 or KFLA_RS24135 | -
ATP:dAMP phosphotransferase | ATP + H+ + dAMP <-> ADP + dADP | cytosol | 2.7.4.11, 2.7.4.3 | KFLA_RS30325 | -
ATP:dADP phosphotransferase | ATP + dADP <-> ADP + dATP | cytosol | 2.7.4.6 | KFLA_RS11335 | -
ATP:sulfate adenylyltransferase | ATP + Sulfate <-> PPi + APS | cytosol | 2.7.7.4 | (KFLA_RS13455 and KFLA_RS16480 and KFLA_RS20605) or (KFLA_RS20610 and KFLA_RS13460 and KFLA_RS16475) | -
ATP:adenylylsulfate 3'-phosphotransferase | ATP + APS <-> ADP + 3-phosphoadenylylsulfate + H+ | cytosol | 2.7.1.25 | KFLA_RS13560 and KFLA_RS20600 | -
ATP:GTP 3'-diphosphotransferase | ATP + GTP <-> AMP + 2 H+ + Guanosine 5'-triphosphate,3'-diphosphate | cytosol | 2.7.6.5 | KFLA_RS21830 | -
ATP diphosphate-lyase (cyclizing; 3',5'-cyclic-AMP-forming) | ATP -> PPi + H+ + cAMP | cytosol | 4.6.1.1 | (KFLA_RS27995 and KFLA_RS18030 and KFLA_RS00325 and KFLA_RS01575) or (KFLA_RS27995 and KFLA_RS18030 and KFLA_RS00325 and KFLA_RS01575) | -
2',3'-Cyclic AMP 3'-nucleotidohydrolase | H2O + 2',3'-Cyclic AMP -> H+ + 3'-AMP | cytosol | 3.1.4.16 | KFLA_RS08895 | -
2',3'-Cyclic GMP 3'-nucleotidohydrolase | H2O + 2',3'-Cyclic GMP -> H+ + Gp | cytosol | 3.1.4.16 | KFLA_RS08895 | -
2'-Deoxyadenosine 5'-monophosphate phosphohydrolase | H2O + dAMP -> Phosphate + Deoxyadenosine | cytosol | 3.1.3.5 | KFLA_RS04780 | -
Deoxyadenosine aminohydrolase | H2O + H+ + Deoxyadenosine -> NH3 + Deoxyinosine | cytosol | 3.5.4.4 | KFLA_RS30655 and KFLA_RS25065 and KFLA_RS00755 | -
2'-Deoxyguanosine 5'-diphosphate:oxidized-thioredoxin 2'-oxidoreductase | GDP + trdrd -> H2O + dGDP + trdox | cytosol | 1.17.4.1 | KFLA_RS24140 or KFLA_RS24135 | -

Genes: KFLA_RS32135, KFLA_RS26460, KFLA_RS33230, KFLA_RS13560, KFLA_RS20600, KFLA_RS30325, KFLA_RS04780, KFLA_RS07145, KFLA_RS07150, KFLA_RS29395, KFLA_RS29825, KFLA_RS23285, KFLA_RS22430, KFLA_RS21835, KFLA_RS03105, KFLA_RS11335, KFLA_RS33335, KFLA_RS12395, KFLA_RS21510, KFLA_RS33190, KFLA_RS10250, KFLA_RS06300, KFLA_RS24240, KFLA_RS08025, KFLA_RS15995, KFLA_RS26820, KFLA_RS33250, KFLA_RS24140, KFLA_RS24135, KFLA_RS13455, KFLA_RS16480, KFLA_RS20605, KFLA_RS20610, KFLA_RS13460, KFLA_RS16475, KFLA_RS21830, KFLA_RS27995, KFLA_RS18030, KFLA_RS00325, KFLA_RS01575, KFLA_RS03110, KFLA_RS08895, KFLA_RS29905, KFLA_RS22085, KFLA_RS33150, KFLA_RS33140, KFLA_RS33155, KFLA_RS13115, KFLA_RS06295, KFLA_RS30655, KFLA_RS25065, KFLA_RS00755